One subsystem of Model Exported from COBRA Toolbox (hongzhonglu/yeast_GEM_multi_omics_analysis), a genome-scale metabolic model of Saccharomyces cerevisiae S288C: 8 reactions and 10 genes.

1. 2-aminoadipate transaminase
   2-oxoadipic acid + L-glutamate <-> 2-oxoglutarate + L-2-aminoadipate  (cytoplasm)
   Genes: YER152C or ARO8 or BNA3

2. L-aminoadipate-semialdehyde dehydrogenase (NADPH)
   ATP + H+ + L-2-aminoadipate + NADPH -> AMP + diphosphate + L-allysine + NADP(+)  (cytoplasm)
   Genes: LYS2 and LYS5

3. saccharopine dehydrogenase (NADP, L-glutamate forming)
   H+ + L-allysine + L-glutamate + NADPH -> H2O + L-saccharopine + NADP(+)  (cytoplasm)
   Genes: LYS9

4. saccharopine dehydrogenase (NAD, L-lysine forming)
   H2O + L-saccharopine + NAD -> 2-oxoglutarate + H+ + L-lysine + NADH  (cytoplasm)
   Genes: LYS1

5. 2-methylcitrate dehydratase
   homocitrate <-> but-1-ene-1,2,4-tricarboxylic acid + H2O  (cytoplasm)
   Genes: LYS4
   Note: MetaNetX ID curated (PR #220)

6. homoacontinate hydratase
   but-1-ene-1,2,4-tricarboxylic acid + H2O <-> homoisocitrate  (cytoplasm)
   Genes: ACO2 or LYS4

7. homoisocitrate dehydrogenase
   homoisocitrate + NAD -> 2-oxoadipic acid + CO2 + NADH  (cytoplasm)
   Genes: LYS12
   Note: model.S(606,430) curated (PR #222)

8. citrate hydroxymutase
   citrate <-> isocitrate  (cytoplasm)
   Genes: ACO2
   Note: added after new annotation (PR #142)

Subsystem: Lysine metabolism